# Glycolysis / Gluconeogenesis - Xanthomonas citri pv. citri UI7
KEGG pathway xcu00010
Organism: Xanthomonas citri pv. citri UI7 (Prokaryotes > Bacteria > other Gammaproteobacteria > Xanthomonas)
Projected from a reference pathway through KEGG orthologs, so not all of it need apply to this organism.
Class: Metabolism > Carbohydrate metabolism

Glycolysis is the process of converting glucose into pyruvate and generating small amounts of ATP (energy) and NADH (reducing power). It is a central pathway that produces important precursor metabolites: six-carbon compounds of glucose-6P and fructose-6P and three-carbon compounds of glycerone-P, glyceraldehyde-3P, glycerate-3P, phosphoenolpyruvate, and pyruvate. Acetyl-CoA, another important precursor metabolite, is produced by oxidative decarboxylation of pyruvate. When the enzyme genes of this pathway are examined in completely sequenced genomes, the reaction steps of three-carbon compounds from glycerone-P to pyruvate form a conserved core module, which is found in almost all organisms and which sometimes contains operon structures in bacterial genomes. Gluconeogenesis is a synthesis pathway of glucose from noncarbohydrate precursors. It is essentially a reversal of glycolysis with minor variations of alternative paths.

Glycolysis (Embden-Meyerhof pathway), glucose => pyruvate (module M00001, complete in this genome)
(1) alpha-D-Glucose => alpha-D-Glucose 6-phosphate. ATP + alpha-D-Glucose <=> ADP + alpha-D-Glucose 6-phosphate (R01786, EC 2.7.1.2). Catalysed by glucokinase: J159_02217, J159_03231, J159_03277.
(2) alpha-D-Glucose 6-phosphate <=> D-Fructose 6-phosphate (R13199, EC 5.3.1.9). Catalysed by glucose-6-phosphate isomerase: J159_01933.
(3) D-Fructose 6-phosphate => D-Fructose 1,6-bisphosphate. ATP + D-Fructose 6-phosphate <=> ADP + D-Fructose 1,6-bisphosphate (R00756, EC 2.7.1.11). Catalysed by ATP-dependent phosphofructokinase / diphosphate-dependent phosphofructokinase: J159_03597.
(4) D-Fructose 1,6-bisphosphate <=> Glycerone phosphate + D-Glyceraldehyde 3-phosphate (R01068, EC 4.1.2.13). Catalysed by fructose-bisphosphate aldolase, class I: J159_03503.
(5) Glycerone phosphate <=> D-Glyceraldehyde 3-phosphate. D-Glyceraldehyde 3-phosphate <=> Glycerone phosphate (R01015, EC 5.3.1.1). Catalysed by triosephosphate isomerase (TIM): J159_02870.
(6) D-Glyceraldehyde 3-phosphate <=> 3-Phospho-D-glyceroyl phosphate. D-Glyceraldehyde 3-phosphate + Orthophosphate + NAD+ <=> 3-Phospho-D-glyceroyl phosphate + NADH + H+ (R01061, EC 1.2.1.12). Catalysed by glyceraldehyde 3-phosphate dehydrogenase (phosphorylating): J159_03511.
(7) 3-Phospho-D-glyceroyl phosphate <=> 3-Phospho-D-glycerate. ATP + 3-Phospho-D-glycerate <=> ADP + 3-Phospho-D-glyceroyl phosphate (R01512, EC 2.7.2.3). Catalysed by phosphoglycerate kinase: J159_03506.
(8) 3-Phospho-D-glycerate <=> 2-Phospho-D-glycerate. 2-Phospho-D-glycerate <=> 3-Phospho-D-glycerate (R01518, EC 5.4.2.11). Catalysed by 2,3-bisphosphoglycerate-dependent phosphoglycerate mutase: J159_03040.
(9) 2-Phospho-D-glycerate <=> Phosphoenolpyruvate. 2-Phospho-D-glycerate <=> Phosphoenolpyruvate + H2O (R00658, EC 4.2.1.11). Catalysed by enolase 1/2/3: J159_01861.
(10) Phosphoenolpyruvate => Pyruvate. ATP + Pyruvate <=> ADP + Phosphoenolpyruvate (R00200, EC 2.7.1.40). Catalysed by pyruvate kinase: J159_03504.

Pyruvate oxidation, pyruvate => acetyl-CoA (module M00307, complete in this genome)
(1) Pyruvate + Thiamin diphosphate => 2-(alpha-Hydroxyethyl)thiamine diphosphate. Pyruvate + Thiamin diphosphate <=> 2-(alpha-Hydroxyethyl)thiamine diphosphate + CO2 (R00014, EC 1.2.4.1). Catalysed by pyruvate dehydrogenase E1 component: J159_00695.
(2) 2-(alpha-Hydroxyethyl)thiamine diphosphate + Enzyme N6-(lipoyl)lysine <=> [Dihydrolipoyllysine-residue acetyltransferase] S-acetyldihydrolipoyllysine + Thiamin diphosphate (R03270, EC 1.2.4.1). Catalysed by pyruvate dehydrogenase E1 component: J159_00695.
(3) [Dihydrolipoyllysine-residue acetyltransferase] S-acetyldihydrolipoyllysine <=> Acetyl-CoA + Enzyme N6-(dihydrolipoyl)lysine. Acetyl-CoA + Enzyme N6-(dihydrolipoyl)lysine <=> CoA + [Dihydrolipoyllysine-residue acetyltransferase] S-acetyldihydrolipoyllysine (R02569, EC 2.3.1.12). Catalysed by pyruvate dehydrogenase E2 component (dihydrolipoyllysine-residue acetyltransferase): J159_03818.
Alternative to steps 1-3: Pyruvate => Acetyl-CoA. Pyruvate + CoA + NAD+ <=> Acetyl-CoA + CO2 + NADH + H+ (R00209, EC 1.2.1.104). Catalysed by pyruvate dehydrogenase E1 component: J159_00695; dihydrolipoyl dehydrogenase: J159_03816, J159_01681; pyruvate dehydrogenase E2 component (dihydrolipoyllysine-residue acetyltransferase): J159_03818.
(4) Enzyme N6-(dihydrolipoyl)lysine <=> Enzyme N6-(lipoyl)lysine. Enzyme N6-(dihydrolipoyl)lysine + NAD+ <=> Enzyme N6-(lipoyl)lysine + NADH + H+ (R07618, EC 1.8.1.4). Catalysed by dihydrolipoyl dehydrogenase: J159_03816, J159_01681.

Further reactions
D-Fructose 1,6-bisphosphate => D-Fructose 6-phosphate. D-Fructose 1,6-bisphosphate + H2O <=> D-Fructose 6-phosphate + Orthophosphate (R00762, EC 3.1.3.11). Catalysed by fructose-1,6-bisphosphatase I: J159_00236.
alpha-D-Glucose <=> beta-D-Glucose (R01602, EC 5.1.3.3). Catalysed by aldose 1-epimerase: J159_01425.
beta-D-Glucose => beta-D-Glucose 6-phosphate. ATP + beta-D-Glucose <=> ADP + beta-D-Glucose 6-phosphate (R01600, EC 2.7.1.2). Catalysed by glucokinase: J159_02217, J159_03231, J159_03277.
alpha-D-Glucose 6-phosphate <=> beta-D-Glucose 6-phosphate (R02739, EC 5.1.3.15, 5.3.1.9). Catalysed by glucose-6-phosphate 1-epimerase: J159_04427; glucose-6-phosphate isomerase: J159_01933.
alpha-D-Glucose 6-phosphate <=> beta-D-Fructose 6-phosphate (R02740, EC 5.3.1.9). Catalysed by glucose-6-phosphate isomerase: J159_01933.
D-Fructose 6-phosphate <=> D-Fructose 1,6-bisphosphate. Diphosphate + D-Fructose 6-phosphate <=> Orthophosphate + D-Fructose 1,6-bisphosphate (R00764, EC 2.7.1.90). Catalysed by ATP-dependent phosphofructokinase / diphosphate-dependent phosphofructokinase: J159_03597.
Pyruvate <=> Phosphoenolpyruvate. ATP + Pyruvate + H2O <=> AMP + Phosphoenolpyruvate + Orthophosphate (R00199, EC 2.7.9.2). Catalysed by pyruvate, water dikinase: J159_02188.
Acetate => Acetyl-CoA. ATP + Acetate + CoA <=> AMP + Diphosphate + Acetyl-CoA (R00235, EC 6.2.1.1). Catalysed by acetyl-CoA synthetase: J159_04308.
Acetaldehyde <=> Acetate. Acetaldehyde + NAD+ + H2O <=> Acetate + NADH + H+ (R00710, EC 1.2.1.3). Catalysed by aldehyde dehydrogenase (NAD+): J159_04369, J159_01006.
Acetaldehyde <=> Acetate. Acetaldehyde + NADP+ + H2O <=> Acetate + NADPH + H+ (R00711, EC 1.2.1.-). Catalysed by aldehyde dehydrogenase: J159_00241.
Ethanol <=> Acetaldehyde. Ethanol + NADP+ <=> Acetaldehyde + NADPH + H+ (R00746, EC 1.1.1.2). Catalysed by alcohol dehydrogenase (NADP+): J159_00142.
Ethanol <=> Acetaldehyde. Ethanol + NAD+ <=> Acetaldehyde + NADH + H+ (R00754, EC 1.1.1.1). Catalysed by alcohol dehydrogenase: J159_02991; S-(hydroxymethyl)glutathione dehydrogenase / alcohol dehydrogenase: J159_00770, J159_00854.
D-Glucose 1-phosphate => alpha-D-Glucose. D-Glucose 1-phosphate + H2O <=> alpha-D-Glucose + Orthophosphate (R00947, EC 3.1.3.10). Catalysed by glucose-1-phosphatase: J159_03587.
D-Glucose 1-phosphate <=> alpha-D-Glucose 6-phosphate (R00959, EC 5.4.2.2). Catalysed by phosphomannomutase / phosphoglucomutase: J159_03736, J159_04063.
Salicin 6-phosphate => beta-D-Glucose 6-phosphate. Salicin 6-phosphate + H2O <=> Salicyl alcohol + beta-D-Glucose 6-phosphate (R05134, EC 3.2.1.86). Catalysed by 6-phospho-beta-glucosidase: J159_03242.
Arbutin 6-phosphate => beta-D-Glucose 6-phosphate. Arbutin 6-phosphate + H2O <=> Hydroquinone + beta-D-Glucose 6-phosphate (R05133, EC 3.2.1.86). Catalysed by 6-phospho-beta-glucosidase: J159_03242.

Modules complete in this genome
Glycolysis, core module involving three-carbon compounds (M00002)
Glycolysis (Embden-Meyerhof pathway), glucose => pyruvate (M00001)
Pyruvate oxidation, pyruvate => acetyl-CoA (M00307)
